Streptomycin biosynthesis in Lactobacillus delbrueckii subsp. jakobsenii
Subsystem of Lactobacillus delbrueckii subsp. jakobsenii ZN7a-9 = DSM 26046 (Tjmoutinho/Lactobacillus), a genome-scale metabolic model of Lactobacillus delbrueckii subsp. jakobsenii. It holds 6 reactions and 7 genes.
The model file names no subsystems; reactions are grouped by the subsystem or pathway that their identifiers have in BiGG, VMH, KEGG or MetaCyc, so a group may be only a fragment of its pathway.

reaction | equation | compartment | EC | gene rule | PMID
dTTP:alpha-D-glucose-1-phosphate thymidylyltransferase | Glucose-1-phosphate + TTP <-> PPi + dTDPglucose | cytosol | 2.7.7.24 | 1217420_._6_._peg_._157 | -
dTDPglucose 4,6-hydro-lyase | dTDPglucose -> H2O + dTDP-4-oxo-6-deoxy-D-glucose | cytosol | 4.2.1.46 | 1217420_._6_._peg_._158 | -
dTDP-4-dehydro-6-deoxy-D-glucose 3,5-epimerase | dTDP-4-oxo-6-deoxy-D-glucose <-> dTDP-4-oxo-L-rhamnose | cytosol | 5.1.3.13 | 1217420_._6_._peg_._156 | -
dTDP-6-deoxy-L-mannose:NADP+ 4-oxidoreductase | NADP + dTDP-rhamnose <-> NADPH + H+ + dTDP-4-oxo-L-rhamnose | cytosol | 1.1.1.133 | 1217420_._6_._peg_._155 or 1217420_._6_._peg_._155 | -
ATP:streptomycin 6-phosphotransferase | ATP + Streptomycin <-> ADP + Streptomycin 6-phosphate | cytosol | 2.7.1.72 | 1217420_._6_._peg_._358 or 1217420_._6_._peg_._359 | -
ATP:D-glucose 6-phosphotransferase | ATP + D-Glucose <-> ADP + H+ + D-glucose-6-phosphate | cytosol | 2.7.1.1, 2.7.1.2 | 1217420_._6_._peg_._485 | -